Methionine Metabolism in Segatella copri DSM 18205
Subsystem of Prevotella copri CB7 DSM 18205 (petemeng/metagenomics-best-practices), a genome-scale metabolic model of Segatella copri DSM 18205. It holds 8 reactions and 15 genes.
The model file names no subsystems; reactions are grouped by the subsystem or pathway that their identifiers have in BiGG, VMH, KEGG or MetaCyc, so a group may be only a fragment of its pathway.

- O-Acetyl-L-homoserine + Hydrogen sulfide → Acetate + proton + L-homocysteine in the cytosol. O-acetylhomoserine (thiol)-lyase (EC 2.5.1.49), encoded by 537011.5.peg.1147 or 537011.5.peg.1410 or 537011.5.peg.249 or 537011.5.peg.3388 or 537011.5.peg.3744 or 537011.5.peg.5387.
- L-homocysteine + L-serine → L-cystathionine + Water in the cytosol. Cystathionine Beta-Synthase (EC 4.2.1.22), no gene assigned.
- L-cystathionine + Water → 2-Oxobutanoate + L-cysteine + Ammonium in the cytosol. Cystathionine G-Lyase (EC 4.4.1.1), no gene assigned.
- L-cystathionine + Water → L-homocysteine + Ammonium + Pyruvate in the cytosol. cystathionine b-lyase (EC 4.4.1.8), encoded by ERR1022397.contigs.RAST.CDS.1881 or ERR1022397.contigs.RAST.CDS.707.
- L-homoserine + Succinyl-CoA → Coenzyme A + O-Succinyl-L-homoserine in the cytosol. homoserine O-succinyltransferase (EC 2.3.1.46), encoded by (537011.5.peg.2490 and 537011.5.peg.2491) or 537011.5.peg.3108.
- Hydrogen sulfide + O-Succinyl-L-homoserine → proton + L-homocysteine + Succinate in the cytosol. O-succinylhomoserine lyase (H2S), irreversible (EC 4.2.99.9), encoded by 537011.5.peg.1147 or 537011.5.peg.1410 or 537011.5.peg.249 or 537011.5.peg.3388 or 537011.5.peg.3744 or 537011.5.peg.5387.
- ATP + Water + L-methionine → S-Adenosyl-L-methionine + hydrogenphosphate + Diphosphate in the cytosol. Methionine Adenosyltransferase (EC 2.5.1.6), encoded by 537011.5.peg.1935 or 537011.5.peg.4274.
- S-Ribosyl-L-homocysteine → 4,5-dihydroxy-2,3-pentanedione + L-homocysteine in the cytosol. S-ribosylhomocysteine cleavage enzyme (EC 4.4.1.21), encoded by 537011.5.peg.333 or 537011.5.peg.5122.

Genes: 537011.5.peg.1147, 537011.5.peg.1410, 537011.5.peg.249, 537011.5.peg.3388, 537011.5.peg.3744, 537011.5.peg.5387, 537011.5.peg.2490, 537011.5.peg.2491, 537011.5.peg.3108, 537011.5.peg.1935, 537011.5.peg.4274, 537011.5.peg.333, 537011.5.peg.5122, ERR1022397.contigs.RAST.CDS.1881, ERR1022397.contigs.RAST.CDS.707